Reactions with no subsystem in Salmonella enterica subsp enterica serovar Typhimurium str U288
Subsystem of AGORA2 Salmonella enterica subsp enterica serovar Typhimurium str U288, a genome-scale metabolic model of Salmonella enterica subsp enterica serovar Typhimurium str U288, version 2.01. It holds 34 reactions and 23 genes.

- ADP [cytosol] + 4 H+ [periplasm] + phosphate [cytosol] => ATP [cytosol] + H2O [cytosol] + 3 H+ [cytosol]. ATP synthase (four protons for one ATP), periplasmatic, no gene assigned.
- 2 H+ [cytosol] + 0.5 O2 [cytosol] + Ubiquinol-8 [cytosol] => H2O [cytosol] + 2 H+ [periplasm] + Ubiquinone-8 [cytosol]. cytochrome oxidase bd (ubiquinol-8: 2 protons), periplasmatic, no gene assigned.
- Formate [cytosol] + 3 H+ [cytosol] + Ubiquinone-8 [cytosol] => CO2 [cytosol] + 2 H+ [periplasm] + Ubiquinol-8 [cytosol]. formate dehydrogenase (quinone-8: 2 protons), periplasmatic, no gene assigned.
- 2 Fe2+ + H+ + NAD+ <=> 2 Fe3+ + NADH in the cytosol. Fe2 NAD oxidoreductase, encoded by STU288_RS10415. MetaNetX MNXR7459.
- 0.0079397 10-Formyltetrahydrofolate + 0.0079397 2-Demethylmenaquinone 8 + 0.0079397 5-Methyltetrahydrofolate + 0.0079397 acyl carrier protein + 0.0018061 Peptidoglycan polymer (n subunits) + 0.0079397 Adenosylcobalamin + 0.26756 L-alanine + 0.0079397 S-Adenosyl-L-methionine + 0.1934 L-arginine + 0.14833 L-asparagine + 0.14833 L-aspartate + 41.2914 ATP + 0.0079397 calcium(2+) + 0.0079397 Chloride + 0.0085871 cardiolipin (tetraoctadecanoyl, n-C18:0) + 0.0085871 cardiolipin (14-methyl-hexadecanoyl, anteiso-C17) + 0.0085871 cardiolipin (15-methyl-hexadecanoyl, iso-C17) + 0.0079397 CoA + 0.0079397 Co2+ + 0.025039 core oligosaccharide lipid A + 0.026124 CTP + 0.0079397 Cu2+ + 0.056954 L-cysteine + 0.012845 dATP + 0.014028 dCTP + 0.014028 dGTP + DNA replication + 0.02504 dTDP-L-rhamnose + 0.012845 dTTP + 0.0079397 FAD + 0.0079397 Fe2+ + 0.0079397 Fe3+ + 0.261 L-glutamine + 0.261 L-glutamate + 0.40933 Glycine + 0.0079397 Reduced glutathione + 0.042403 GTP + 41.257 H+ + 0.081948 L-histidine + 0.27043 L-isoleucine + 0.0079397 potassium + 0.02504 KDO(2)-lipid IV(A) with laurate + 0.34746 L-leucine + 0.3237 L-lysine + 0.1135 L-methionine + 0.0079397 magnesium + 0.0079397 Mn2+ + 0.0079397 Menaquinone 8 + 0.0079397 NAD+ + 0.0079397 NADP+ + 0.0085871 phosphatidylethanolamine (dioctadecanoyl, n-C18:0) + 0.0085871 Phosphatidylethanolamine (14-methyl-hexadecanoyl, anteiso-C17) + 0.0085871 Phosphatidylethanolamine (15-methyl-hexadecanoyl, iso-C17) + 0.0085871 Phosphatidylglycerol (dioctadecanoyl, n-C18:0) + 0.0085871 Phosphatidylglycerol (14-methyl-hexadecanoyl, anteiso-C17) + 0.0085871 Phosphatidylglycerol (15-methyl-hexadecanoyl, iso-C17) + 0.17619 L-phenylalanine + 0.0079397 Protoheme + 0.16103 L-proline + Protein biosynthesis + 0.0079397 Putrescine + 0.0079397 Pyridoxal 5-phosphate + 0.0079397 Ubiquinone-8 + 0.0079397 Riboflavin + RNA transcription + 0.21675 L-serine + 0.0079397 Siroheme + 0.0079397 sulfate + 0.0079397 Spermidine + 0.0079397 5,6,7,8-Tetrahydrofolate + 0.0079397 Thiamine diphosphate + 0.18684 L-threonine + 0.054496 L-tryptophan + 0.11104 L-tyrosine + 0.0018061 Undecaprenyl diphosphate + 0.028225 UTP + 0.30772 L-valine + 0.0079397 Zinc => 0.0072242 Peptidoglycan polymer (n-1 subunits) + 41.257 ADP + 0.0079397 apoprotein + Produced biomass + 0.0079397 Cobinamide + 0.0079397 5,6-Dimethylbenzimidazole + 45.354 H2O + 41.2491 phosphate + 0.18489 Diphosphate in the cytosol. bio1, no gene assigned.
- H+ + NADH + Riboflavin => NAD+ + Reduced riboflavin in the cytosol. flavin reductase (NAD) (EC 1.5.1.36, 1.5.1.41), encoded by STU288_RS11875. MetaNetX MNXR82867.
- Reduced ferredoxin + NADP+ => Oxidized ferredoxin + H+ + NADPH in the cytosol. frdo (EC 1.18.1.2), encoded by WP_000796300.1 or STU288_RS20820.
- Hydrogen [cytosol] + 2 H+ [cytosol] + Ubiquinone-8 [cytosol] => 2 H+ [periplasm] + Ubiquinol-8 [cytosol]. hydrogenase (ubiquinone-8: 2 protons), periplasmatic, no gene assigned.
- H+ + NADH + Ubiquinone-8 => NAD+ + Ubiquinol-8 in the cytosol. NADH dehydrogenase (ubiquinone-8 ) (EC 1.6.5.3), encoded by WP_000211051.1 or STU288_RS02460. MetaNetX MNXR83430.
- 4.5 H+ [cytosol] + NADH [cytosol] + Ubiquinone-8 [cytosol] => 3.5 H+ [periplasm] + NAD+ [cytosol] + Ubiquinol-8 [cytosol]. NADH dehydrogenase (ubiquinone-8 & 3.5 protons), periplasmatic, no gene assigned.
- 2 H+ [cytosol] + Nitrate [cytosol] + Ubiquinol-8 [cytosol] => H2O [cytosol] + 2 H+ [periplasm] + Nitrite [cytosol] + Ubiquinone-8 [cytosol]. Nitrate reductase (Ubiquinol-8), periplasmatic, no gene assigned.
- 5 H+ + 3 NADH + Nitrite => 2 H2O + 3 NAD+ + Ammonium in the cytosol. nitrite Reductase (NADH) (EC 1.7.1.15), encoded by 1171376.3.3708_50.peg. MetaNetX MNXR83471.
- 5 H+ + 3 NADPH + Nitrite => 2 H2O + 3 NADP+ + Ammonium in the cytosol. Nitrite reductase (NADP) (EC 1.7.1.4), encoded by 1171376.3.3708_50.peg. MetaNetX MNXR83472.
- 6 Ferricytochrome c + 2 H2O + Ammonium <=> 6 Ferrocytochrome C + 8 H+ + Nitrite in the cytosol. Cytochrome c nitrite reductase (EC 1.7.2.2), encoded by STU288_RS21785. MetaNetX MNXR93873.
- Nitrate [periplasm] + Ubiquinol-8 [cytosol] => H2O [periplasm] + Nitrite [periplasm] + Ubiquinone-8 [cytosol]. Respiratory nitrate reductase, periplasmic (Ubiquinol), periplasmatic, no gene assigned.
- 2 H+ [periplasm] + 3 Menaquinol 8 [cytosol] + Nitrite [periplasm] => 2 H2O [periplasm] + 3 Menaquinone 8 [cytosol] + Ammonium [periplasm]. Ammonia-forming cytochrome c nitrite reductase, periplasmic (Menaquinol), periplasmatic, no gene assigned.
- Hydrogen [cytosol] + 2 H+ [cytosol] + Menaquinone 8 [cytosol] => 2 H+ [periplasm] + Menaquinol 8 [cytosol]. Hydrogenase (menaquinone8: 2 protons), periplasmatic, no gene assigned.
- 4 H+ [cytosol] + Menaquinol 8 [cytosol] + 0.5 O2 [cytosol] => H2O [cytosol] + 4 H+ [periplasm] + Menaquinone 8 [cytosol]. Cytochrome oxidase, proton pump (Menaquinol), periplasmatic, no gene assigned.
- H+ + Menaquinone 8 + NADH => Menaquinol 8 + NAD+ in the cytosol. NADH dehydrogenase (menaquinone-8 & 0 protons) (EC 1.6.5.3), encoded by STU288_RS02460 or WP_000211051.1. MetaNetX MNXR83428.
- 2 H+ [cytosol] + Menaquinol 8 [cytosol] + 0.5 O2 [cytosol] => H2O [cytosol] + 2 H+ [periplasm] + Menaquinone 8 [cytosol]. cytochrome oxidase bd (menaquinol-8: 2 protons), periplasmatic, no gene assigned.
- Dimethyl sulfoxide + Menaquinol 8 => Dimethyl sulfide + H2O + Menaquinone 8 in the cytosol. Dimethyl sulfoxide reductase (Menaquinol 8) (EC 1.8.5.3), encoded by (STU288_RS09935 or STU288_RS09155 or STU288_RS21940) and (STU288_RS21945 or STU288_RS09150) and (STU288_RS09145 or STU288_RS21950 or STU288_RS09925). MetaNetX MNXR26703.
- Dimethyl sulfoxide [periplasm] + Menaquinol 8 [cytosol] => Dimethyl sulfide [periplasm] + H2O [periplasm] + Menaquinone 8 [cytosol]. Dimethyl sulfoxide reductase (Menaquinol), periplasmatic, no gene assigned.
- 2 H+ [cytosol] + Menaquinol 8 [cytosol] + Nitrate [cytosol] => H2O [cytosol] + 2 H+ [periplasm] + Menaquinone 8 [cytosol] + Nitrite [cytosol]. Nitrate reductase (Menaquinol-8), periplasmatic, no gene assigned.
- Menaquinol 8 [cytosol] + Nitrate [periplasm] => H2O [periplasm] + Menaquinone 8 [cytosol] + Nitrite [periplasm]. Respiratory nitrate reductase, periplasmic (Menaquinol), periplasmatic, no gene assigned.
- 2 H+ [periplasm] + Nitrite [periplasm] + 3 Ubiquinol-8 [cytosol] => 2 H2O [periplasm] + Ammonium [periplasm] + 3 Ubiquinone-8 [cytosol]. Ammonia-forming cytochrome c nitrite reductase, periplasmic (Ubiquinol), periplasmatic, no gene assigned.
- H+ + Menaquinol 8 + Trimethylamine N-oxide => H2O + Menaquinone 8 + trimethylamine in the cytosol. Trimethylamine N-oxide reductase (menaquinol 8) (EC 1.6.6.9), encoded by (STU288_RS09925 or STU288_RS21950 or STU288_RS09145) and (STU288_RS09935 or STU288_RS09155 or STU288_RS21940) and (STU288_RS09150 or STU288_RS21945). MetaNetX MNXR26708.
- H+ [periplasm] + Menaquinol 8 [cytosol] + Trimethylamine N-oxide [periplasm] => H2O [periplasm] + Menaquinone 8 [cytosol] + trimethylamine [periplasm]. Trimethylamine N-oxide reductase menaquinol 8 (extracellular) irreversible, periplasmatic, no gene assigned.
- 2-Demethylmenaquinol 8 [cytosol] + H+ [periplasm] + Trimethylamine N-oxide [periplasm] <=> 2-Demethylmenaquinone 8 [cytosol] + H2O [periplasm] + trimethylamine [periplasm]. Trimethylamine N-oxide reductase demethylmenaquinol 8 (extracellular), periplasmatic, no gene assigned.
- 2-Demethylmenaquinone 8 + Hydrogen => 2-Demethylmenaquinol 8 in the cytosol. Hydrogenase (Demethylmenaquinone-8: 2 protons) (EC 1.12.99.6), encoded by (STU288_RS05395 or STU288_RS04130 or STU288_RS16145) and (STU288_RS16130 or STU288_RS04125 or STU288_RS05400). MetaNetX MNXR69268.
- 2-Demethylmenaquinol 8 + Dimethyl sulfoxide => 2-Demethylmenaquinone 8 + Dimethyl sulfide + H2O in the cytosol. Dimethyl sulfoxide reductase (Demethylmenaquinol 8) (EC 1.8.5.3), encoded by (STU288_RS09935 or STU288_RS21940 or STU288_RS09155) and (STU288_RS09150 or STU288_RS21945) and (STU288_RS09145 or STU288_RS21950 or STU288_RS09925). MetaNetX MNXR26772.
- 2-Demethylmenaquinone 8 + H+ + NADH => 2-Demethylmenaquinol 8 + NAD+ in the cytosol. NADH dehydrogenase (demethylmenaquinone-8 & 0 protons) (EC 1.6.5.3), encoded by STU288_RS02460 or WP_000211051.1. MetaNetX MNXR26765.
- 2-Demethylmenaquinol 8 [cytosol] + Dimethyl sulfoxide [periplasm] => 2-Demethylmenaquinone 8 [cytosol] + Dimethyl sulfide [periplasm] + H2O [periplasm]. Dimethyl sulfoxide reductase (2-demethylmenaquinone), periplasmatic, no gene assigned.
- 2-Demethylmenaquinol 8 + H+ + Trimethylamine N-oxide => 2-Demethylmenaquinone 8 + H2O + trimethylamine in the cytosol. Trimethylamine N-oxide reductase (demethylmenaquinol 8) (EC 1.6.6.9), encoded by (STU288_RS21945 or STU288_RS09150) and (STU288_RS09935 or STU288_RS09155 or STU288_RS21940) and (STU288_RS09145 or STU288_RS09925 or STU288_RS21950). MetaNetX MNXR26771.
- Glycerol 3-phosphate + Chinone <=> Dihydroxyacetone phosphate + Hydroquinone in the cytosol. sn-glycerol 3-phosphate:quinone oxidoreductase, encoded by WP_000448179.1.

Genes: STU288_RS09935, STU288_RS09155, STU288_RS21940, STU288_RS21945, STU288_RS09150, STU288_RS09145, STU288_RS21950, STU288_RS09925, STU288_RS10415, STU288_RS11875, WP_000796300.1, STU288_RS20820, STU288_RS05395, STU288_RS04130, STU288_RS16145, STU288_RS16130, STU288_RS04125, STU288_RS05400, STU288_RS02460, WP_000211051.1, 1171376.3.3708_50.peg, STU288_RS21785, WP_000448179.1